One subsystem of AAA027E14_SEED_model (celawson87/reverseEcology), a genome-scale metabolic model of an organism or community that the file does not name: 3 reactions and 3 genes.
The model file names no subsystems; reactions are grouped by the subsystem or pathway that their identifiers have in BiGG, VMH, KEGG or MetaCyc, so a group may be only a fragment of its pathway.

1. 3-Phospho-D-glycerate:NAD+ 2-oxidoreductase, EC 1.1.1.95
   NAD + 3-Phosphoglycerate <=> H+ + NADH + 3-Phosphonooxypyruvate  (cytosol_0)
   Genes: AAA027E14_CDS_395

2. L-threonine ammonia-lyase, EC 4.3.1.19
   L-Threonine => NH3 + 2-Oxobutyrate  (cytosol_0)
   Genes: AAA027E14_CDS_743

3. L-Threonine:NAD+ oxidoreductase, EC 1.1.1.103
   L-Threonine + NAD <=> L-2-Amino-acetoacetate + H+ + NADH  (cytosol_0)
   Genes: AAA027E14_CDS_134

Subsystem: Glycine, serine and threonine metabolism